SRR9275155.asm1 (Gibbons-Lab/2021_microbiome_course_data): Thiamine metabolism
Organism: an organism or community that the file does not name
3 reactions and 2 genes.
The model file names no subsystems; reactions are grouped by the subsystem or pathway that their identifiers have in BiGG, VMH, KEGG or MetaCyc, so a group may be only a fragment of its pathway.

reaction | equation | compartment | EC | gene rule | PMID
AHMMPS: 4 amino 5 hydroxymethyl 2 methylpyrimidine synthetase | 5-amino-1-(5-phospho-D-ribosyl)imidazole + 2 H+ -> 4-Amino-5-hydroxymethyl-2-methylpyrimidine + Glycolaldehyde + Phosphate | cytosol | - | k141_114_9 | -
THZSN_1: Thiazole synthesis from xylulose | L-Cysteine + 1-deoxy-D-xylulose + Oxidized ferredoxin + L-Tyrosine -> 4-Hydroxy-benzyl alcohol + 4-Methyl-5-(2-hydroxyethyl)-thiazole + CO2 + Reduced ferredoxin + H2O + 2 H+ + Ammonium + Pyruvate | cytosol | - | k141_114_10 | -
TMN: Thiaminase | H2O + Thiamin -> 4-Amino-5-hydroxymethyl-2-methylpyrimidine + 4-Methyl-5-(2-hydroxyethyl)-thiazole + H+ | cytosol | 3.5.99.2 | - | -